AGORA2 Bacteroides fragilis HMW 610: Benzoate degradation
Organism: Bacteroides fragilis HMW 610
4 reactions and 5 genes.

- 4-Carboxy-2-hydroxymuconate semialdehyde + H2O ⇌ 4-Carboxy-2-oxo-4-pentenoate + Formate + H+ in the cytosol. 4-Carboxy-2-hydroxymuconate semialdehyde Hydrolase, encoded by HMPREF1203_RS18975.
- 2-Carboxy-2,5-dihydro-5-oxofuran-2-acetate + H+ → 5-Oxo-4,5-dihydrofuran-2-acetate + CO2 in the cytosol. 4-carboxymuconolactone decarboxylase (EC 4.1.1.44), encoded by (HMPREF1203_RS10020 or WP_032538128.1) or WP_005806632.1. MetaNetX MNXR228.
- 2-Polyprenylphenol + CO2 ⇌ 4-Hydroxy-3-polyprenylbenzoate + H+ in the cytosol. 4-hydroxy-3-polyprenylbenzoate carboxy-lyase, encoded by WP_005809417.1.
- H2O + H+ + 4-Oxalocrotonate ⇌ 4-Hydroxy-2-oxopentanoate + CO2 in the cytosol. 4-Oxalocrotonate decarboxylase, encoded by WP_005809417.1.

Genes: HMPREF1203_RS18975, HMPREF1203_RS10020, WP_032538128.1, WP_005806632.1, WP_005809417.1